One subsystem of b3708_del (aarthi31/MetQuest-OLD), a genome-scale metabolic model of Escherichia coli str. K-12 substr. MG1655: 6 reactions and 11 genes.
The model file names no subsystems; reactions are grouped by the subsystem or pathway that their identifiers have in BiGG, VMH, KEGG or MetaCyc, so a group may be only a fragment of its pathway.

reaction | equation | compartment | EC | gene rule | PMID
glutaminase | L Glutamine + H2O → L Glutamate + Ammonium | periplasm | 1.4.1.13, 1.4.7.1, 3.5.1.2 | ansB | -
glutamine synthetase | ATP + L Glutamate + Ammonium → ADP + L Glutamine + H + Phosphate | cytosol | 6.3.1.2 | glnA or puuA | -
glutaminase | L Glutamine + H2O → L Glutamate + Ammonium | cytosol | 1.4.1.13, 1.4.7.1, 3.5.1.2 | pabB or glsA or glsB | -
Glutamate Decarboxylase | L Glutamate + H → 4 Aminobutanoate + CO2 | cytosol | 4.1.1.15 | gadA or gadB | -
glutamate dehydrogenase NADP | L Glutamate + H2O + NADP+ ⇌ 2 Oxoglutarate + H + Nicotinamide adenine dinucleotide phosphate reduced + Ammonium | cytosol | 1.4.1.13, 1.4.1.3, 1.4.1.4 | gdhA | -
glutamate synthase NADPH | 2 Oxoglutarate + L Glutamine + H + Nicotinamide adenine dinucleotide phosphate reduced → 2 L Glutamate + NADP+ | cytosol | 1.4.1.13 | gltB and gltD | -

Subsystem: Glutamate metabolism